Organism: Caenorhabditis elegans
Category: Metabolite Pathway / Metabolic

Summary
A triglyceride (TG, triacylglycerol, TAG, or triacylglyceride) is an ester derived from glycerol and three fatty acids. Triglycerides are the main constituents of body fat in humans and other animals, as well as vegetable fat (Wikipedia). De novo biosynthesis of triglycerides is also known as the phosphatidic acid pathway. All membrane-localized enzymes are coloured dark green in the image. First, dihydroxyacetone phosphate (or glycerone phosphate) from glycolysis is used by the cytoplasmic enzyme glycerol-3-phosphate dehydrogenase [NAD(+)] to synthesize sn-glycerol 3-phosphate. Second, the mitochondrial outer membrane enzyme glycerol-3-phosphate acyltransferase esterifies an acyl-group to the sn-1 position of sn-glycerol 3-phosphate to form 1-acyl-sn-glycerol 3-phosphate (lysophosphatidic acid or LPA). The next three steps are localized to the endoplasmic reticulum membrane. The enzyme 1-acyl-sn-glycerol-3-phosphate acyltransferase converts LPA into phosphatidic acid (1,2-diacyl-sn-glycerol 3-phosphate) by esterifying an acyl-group to the sn-2 position of the glycerol backbone. Next, phosphatidate phosphatase catalyzes the conversion of phosphatidic acid into diacylglycerol. Last, the enzyme diacylglycerol O-acyltransferase synthesizes triacylglycerol from diacylglycerol and a fatty acyl-CoA.

Proteins
Probable glycerol-3-phosphate dehydrogenase 2 (gpdh-2, P34517); O-acyltransferase (mboa-2, Q9NCE1); LiPIN (Mammalian lipodystrophy associated) homolog (lpin-1, Q9XXT5); Putative 1-acyl-sn-glycerol-3-phosphate acyltransferase acl-1 (acl-1, Q93841); Probable glycerol-3-phosphate acyltransferase, mitochondrial (acl-6, Q22949)

Metabolites
Coenzyme A; DG(i-17:0/18:1(9Z)/0:0); Dihydroxyacetone phosphate; Eicosanoyl-CoA; Glycerol 3-phosphate; Hydrogen Ion; Isoheptadecanoyl-CoA; LPA(i-17:0/0:0); NAD; NADH; Oleoyl-CoA; PA(i-17:0/18:1(9Z)); Phosphate; TG(i-17:0/18:1(9Z)/20:0); Water

Steps
1. NADH + Dihydroxyacetone phosphate + Hydrogen Ion => NAD + Glycerol 3-phosphate; catalysed by Glycerol-3-phosphate dehydrogenase [NAD(+)], cytoplasmic (gpdh-2)
2. Isoheptadecanoyl-CoA + Glycerol 3-phosphate => Coenzyme A + LPA(i-17:0/0:0); catalysed by Probable glycerol-3-phosphate acyltransferase, mitochondrial (acl-6)
3. Transport: LPA(i-17:0/0:0) [Mitochondrial Outer Membrane] => LPA(i-17:0/0:0) [Endoplasmic Reticulum Membrane]
4. LPA(i-17:0/0:0) + Oleoyl-CoA => Coenzyme A + PA(i-17:0/18:1(9Z)); catalysed by Putative 1-acyl-sn-glycerol-3-phosphate acyltransferase acl-1 (acl-1)
5. Water + PA(i-17:0/18:1(9Z)) => DG(i-17:0/18:1(9Z)/0:0) + Phosphate; catalysed by LiPIN (Mammalian lipodystrophy associated) homolog (lpin-1)
6. Eicosanoyl-CoA + DG(i-17:0/18:1(9Z)/0:0) => Coenzyme A + TG(i-17:0/18:1(9Z)/20:0); catalysed by O-acyltransferase (mboa-2)

Linked pathways
Glycolysis via Dihydroxyacetone phosphate

References
PMID 8944226, PMID 28978773, PMID 26121959, PMID 7906398, PMID 9851916, PMID 11171173

Pathway: De Novo Triacylglycerol Biosynthesis TG(i-17:0/18:1(9Z)/20:0) (SMP0085979, PW086998)